Methylocella (SergioBordel/ModelsMethanotrophs): beta-Alanine metabolism
Organism: an organism or community that the file does not name
7 reactions and 7 genes.
The model file names no subsystems; reactions are grouped by the subsystem or pathway that their identifiers have in BiGG, VMH, KEGG or MetaCyc, so a group may be only a fragment of its pathway.

1. N-Acetyl-beta-alanine amidohydrolase, EC 3.5.1.21
   H2O + N-Acetyl-beta-alanine ⇌ Acetate + beta-Alanine  (cytosol_0)

2. 3 aminopropanal NAD plus oxidoreductase, EC 1.2.1.-, 1.2.1.19, 1.2.1.3
   NADH + 2 H+ + beta-Alanine ⇌ H2O + NAD + 3-Aminopropanal  (cytosol_0)
   Genes: 6666666_._455589_._peg_._2720 or 6666666_._455589_._peg_._4474

3. Pantoate beta alanine ligase AMP forming, EC 6.3.2.1
   ATP + beta-Alanine + Pantoate → PPi + AMP + 2 H+ + PAN  (cytosol_0)
   Genes: 6666666_._455589_._peg_._95

4. rxn02261, EC 3.1.2.4
   CoA + 2 H+ + Hydracrylic acid ⇌ H2O + 3-Hydroxypropanoyl-CoA  (cytosol_0)
   Genes: 6666666_._455589_._peg_._1052

5. 3-Hydroxypropionyl-CoA hydro-lyase, EC 4.2.1.116, 4.2.1.17
   3-Hydroxypropanoyl-CoA ⇌ H2O + Acrylyl-CoA  (cytosol_0)
   Genes: 6666666_._455589_._peg_._1308 or 6666666_._455589_._peg_._1623

6. beta alanyl CoA ammonia lyase acryloyl CoA forming, EC 4.3.1.6
   beta-Alanyl-CoA ⇌ NH3 + Acrylyl-CoA  (cytosol_0)
   Genes: 6666666_._455589_._peg_._1379

7. L aspartate 1 carboxy lyase beta alanine forming, EC 4.1.1.11, 4.1.1.15
   L-Aspartate + H+ → CO2 + beta-Alanine  (cytosol_0)